A KEGG organism pathway
Organism: Bacillus sp. 275 (Prokaryotes > Bacteria > Bacilli > Bacillus)
Derived from the reference map by orthology, which does not show that the pathway is active here.

Genes
BZ167_12470: undecaprenyl-phosphate alpha-N-acetylglucosaminyl 1-phosphate transferase [K02851; EC 2.7.8.33, 2.7.8.35]
BZ167_09130: serine O-acetyltransferase [K00640; EC 2.3.1.30]

The pathway described above: Exopolysaccharide biosynthesis - Bacillus sp. 275
KEGG pathway bazs00543
Class: Metabolism > Glycan biosynthesis and metabolism
